MAG4 (Sahak212/metabolic_models): flavin biosynthesis II (archaea)
Organism: an organism or community that the file does not name
7 reactions and 5 genes.

- ATP + FMN ⇌ PPi + FAD in the cytosol. ATP:FMN adenylyltransferase (EC 2.7.7.2), encoded by contig_2_563736_564668. KEGG R00161; MetaNetX MNXR95501.
- H2O + H+ + 2,5-Diamino-6-(5'-phosphoribosylamino)-4-pyrimidineone → NH3 + 5-Amino-6--5-phosphoribosylaminouracil in the cytosol. 2,5-Diamino-6-hydroxy-4-(5-phosphoribosylamino)-pyrimidine 2-aminohydrolase (EC 3.5.4.26), encoded by contig_4_38114_37032. KEGG R03459; MetaNetX MNXR97435.
- D-Ribulose5-phosphate → H+ + Formate + 3-4-dihydroxy-2-butanone4-phosphate in the cytosol. D-ribulose 5-phosphate formate-lyase (L-3,4-dihydroxybutan-2-one 4-phosphate-forming) (EC 4.1.99.12), encoded by contig_4_36237_35056. KEGG R07281; MetaNetX MNXR97178.
- 4--1-D-Ribitylamino-5-aminouracil + 3-4-dihydroxy-2-butanone4-phosphate ⇌ 2 H2O + Phosphate + H+ + 6-7-Dimethyl-8--1-D-ribityllumazine in the cytosol. 5-amino-6-(D-ribitylamino)uracil butanedionetransferase (EC 2.5.1.78), encoded by contig_4_34956_34498. KEGG R04457; MetaNetX MNXR97501.
- H+ + 2 6-7-Dimethyl-8--1-D-ribityllumazine → Riboflavin + 4--1-D-Ribitylamino-5-aminouracil in the cytosol. 6,7-Dimethyl-8-(1-D-ribityl)lumazine:6,7-dimethyl-8-(1-D-ribityl)lumazine 2,3-butanediyltransferase (EC 2.5.1.9), encoded by contig_4_37010_36363. KEGG R00066; MetaNetX MNXR103430.
- H2O + H+ + 2,5-diamino-6-ribitylamino-4(3H)-pyrimidinone 5'-phosphate → NH3 + 5-Amino-6--5-phosphoribitylaminouracil in the cytosol. 2,5-diamino-6-ribitylamino-4(3H)-pyrimidinone 5'-phosphate deaminase (EC 3.5.4.26), encoded by contig_4_38114_37032. KEGG R09377; MetaNetX MNXR112805.
- H2O + 5-Amino-6--5-phosphoribitylaminouracil → Phosphate + 4--1-D-Ribitylamino-5-aminouracil in the cytosol. pyrimidine phosphatase (EC 3.1.3.104), no gene assigned. KEGG R07280; MetaNetX MNXR96145.